Unconfirmed_Organism:_Genus_species_SEED_model (diCenzo-GC/M14_genome_analyses): Riboflavin metabolism
Organism: an organism or community that the file does not name
12 reactions and 20 genes.
The model file names no subsystems; reactions are grouped by the subsystem or pathway that their identifiers have in BiGG, VMH, KEGG or MetaCyc, so a group may be only a fragment of its pathway.

1. D ribulose 5 phosphate formate lyase L 3 4 dihydroxybutan 2 one 4 phosphate forming, EC 4.1.99.12
   D-Ribulose5-phosphate => Formate + H+ + 3-4-dihydroxy-2-butanone4-phosphate  (cytosol_0)
   Genes: BLJAPNOD_03796 and BLJAPNOD_03796

2. 5 amino 6 D ribitylaminouracil butanedionetransferase, EC 2.5.1.78
   4--1-D-Ribitylamino-5-aminouracil + 3-4-dihydroxy-2-butanone4-phosphate <=> 2 H2O + Phosphate + H+ + 6-7-Dimethyl-8--1-D-ribityllumazine  (cytosol_0)
   Genes: BLJAPNOD_03389 or BLJAPNOD_02037

3. 6 7 Dimethyl 8 1 D ribityllumazine 6 7 dimethyl 8 1 D ribityllumazine 2 3 butanediyltransferase, EC 2.5.1.9
   H+ + 2 6-7-Dimethyl-8--1-D-ribityllumazine => Riboflavin + 4--1-D-Ribitylamino-5-aminouracil  (cytosol_0)
   Genes: BLJAPNOD_03394

4. CTP:riboflavin 5'-phosphotransferase, EC 2.7.1.161
   CTP + Riboflavin <=> FMN + H+ + CDP  (cytosol_0)
   Genes: CDS_5894

5. ATP:riboflavin 5'-phosphotransferase, EC 2.7.1.26
   ATP + Riboflavin <=> ADP + FMN + H+  (cytosol_0)
   Genes: BLJAPNOD_03909 and BLJAPNOD_03909

6. ATP:FMN adenylyltransferase, EC 2.7.7.2
   ATP + FMN => PPi + FAD  (cytosol_0)
   Genes: BLJAPNOD_03909 and BLJAPNOD_03909

7. Riboflavin hydrolase, EC 3.5.99.1
   H2O + H+ + Riboflavin <=> Ribitol + Lumichrome  (cytosol_0)
   Genes: CDS_4985 or CDS_1468

8. GTP 7 8 8 9 dihydrolase diphosphate forming, EC 3.5.4.25
   3 H2O + GTP => PPi + Formate + 3 H+ + 2,5-Diamino-6-(5'-phosphoribosylamino)-4-pyrimidineone  (cytosol_0)
   Genes: BLJAPNOD_03796

9. 2 5 Diamino 6 hydroxy 4 5 phosphoribosylamino pyrimidine 2 aminohydrolase, EC 3.5.4.26
   H2O + H+ + 2,5-Diamino-6-(5'-phosphoribosylamino)-4-pyrimidineone => NH3 + 5-Amino-6--5-phosphoribosylaminouracil  (cytosol_0)
   Genes: (BLJAPNOD_03395 and BLJAPNOD_03395) or (CDS_4575 or CDS_2133 or CDS_5845 or CDS_3036 or CDS_1751 or CDS_255 or BLJAPNOD_04650 or BLJAPNOD_01783)

10. 5-amino-6-(5-phosphoribitylamino)uracil:NADP+ 1'-oxidoreductase, EC 1.1.1.193
   NADP + 5-Amino-6--5-phosphoribitylaminouracil <=> NADPH + H+ + 5-Amino-6--5-phosphoribosylaminouracil  (cytosol_0)
   Genes: BLJAPNOD_03395 or BLJAPNOD_03395

11. GTP 8,9-hydrolase (phosphate-forming), EC 3.5.4.29
   3 H2O + GTP <=> 2 Phosphate + 2 H+ + 2-Amino-5-formylamino-6-(5-phosphoribosylamino)pyrimidin-4(3H)-one  (cytosol_0)
   Genes: CDS_1322 or CDS_6737 or CDS_6646

12. pyrimidine phosphatase, EC 3.1.3.-, 3.1.3.104
   H2O + 5-Amino-6--5-phosphoribitylaminouracil => Phosphate + 4--1-D-Ribitylamino-5-aminouracil  (cytosol_0)
   Genes: unknown gene

Genes: CDS_5894, BLJAPNOD_03796, BLJAPNOD_03909, BLJAPNOD_03389, BLJAPNOD_02037, CDS_1322, CDS_6737, CDS_6646, CDS_4985, CDS_1468, BLJAPNOD_03394, BLJAPNOD_03395, CDS_4575, CDS_2133, CDS_5845, CDS_3036, CDS_1751, CDS_255, BLJAPNOD_04650, BLJAPNOD_01783